Pathway: Lipoic acid metabolism - Geobacter sp. SVR
KEGG pathway gev00785
Organism: Geobacter sp. SVR (Prokaryotes > Bacteria > Thermodesulfobacteriota > Geobacter)
Projected from a reference pathway through KEGG orthologs, so not all of it need apply to this organism.
Class: Metabolism > Metabolism of cofactors and vitamins

Pyruvate oxidation, pyruvate => acetyl-CoA (module M00307, complete in this genome):
Step 1: Pyruvate + Thiamin diphosphate => 2-(alpha-Hydroxyethyl)thiamine diphosphate. Pyruvate + Thiamin diphosphate <=> 2-(alpha-Hydroxyethyl)thiamine diphosphate + CO2 (R00014, EC 1.2.4.1). Catalysed by pyruvate dehydrogenase E1 component subunit alpha: bkdA (GSVR_03420), pdhA (GSVR_42240); pyruvate dehydrogenase E1 component subunit beta: bkdB (GSVR_03430), pdhB (GSVR_42250).
Step 2: 2-(alpha-Hydroxyethyl)thiamine diphosphate + Enzyme N6-(lipoyl)lysine <=> [Dihydrolipoyllysine-residue acetyltransferase] S-acetyldihydrolipoyllysine + Thiamin diphosphate (R03270, EC 1.2.4.1). Catalysed by pyruvate dehydrogenase E1 component subunit alpha: bkdA, pdhA; pyruvate dehydrogenase E1 component subunit beta: bkdB, pdhB.
Step 3: [Dihydrolipoyllysine-residue acetyltransferase] S-acetyldihydrolipoyllysine => Acetyl-CoA + Enzyme N6-(dihydrolipoyl)lysine. Acetyl-CoA + Enzyme N6-(dihydrolipoyl)lysine <=> CoA + [Dihydrolipoyllysine-residue acetyltransferase] S-acetyldihydrolipoyllysine (R02569, EC 2.3.1.12). Catalysed by pyruvate dehydrogenase E2 component (dihydrolipoyllysine-residue acetyltransferase): bkdF (GSVR_03460), aceF (GSVR_42260).
  Alternative to steps 1-3: Pyruvate => Acetyl-CoA. Pyruvate + CoA + NAD+ <=> Acetyl-CoA + CO2 + NADH + H+ (R00209, EC 1.2.1.104). Catalysed by pyruvate dehydrogenase E1 component subunit alpha: bkdA, pdhA; pyruvate dehydrogenase E1 component subunit beta: bkdB, pdhB; dihydrolipoyl dehydrogenase: lpdA-1 (GSVR_18120); pyruvate dehydrogenase E2 component (dihydrolipoyllysine-residue acetyltransferase): bkdF, aceF. Alternatively: 2 Reduced ferredoxin + Acetyl-CoA + CO2 + 2 H+ <=> 2 Oxidized ferredoxin + Pyruvate + CoA (R01196, EC 1.2.7.1). Catalysed by pyruvate-ferredoxin/flavodoxin oxidoreductase: por_1 (GSVR_00450), poR (GSVR_23360), por_2 (GSVR_41950). Alternatively: Pyruvate + CoA + Oxidized flavodoxin <=> Acetyl-CoA + CO2 + Reduced flavodoxin (R10866, EC 1.2.8.1). Catalysed by pyruvate-ferredoxin/flavodoxin oxidoreductase: por_1, poR, por_2.
Step 4: Enzyme N6-(dihydrolipoyl)lysine <=> Enzyme N6-(lipoyl)lysine. Enzyme N6-(dihydrolipoyl)lysine + NAD+ <=> Enzyme N6-(lipoyl)lysine + NADH + H+ (R07618, EC 1.8.1.4). Catalysed by dihydrolipoyl dehydrogenase: lpdA-1.

Glycine cleavage system (module M00621, complete in this genome):
Step 1: Glycine + Lipoylprotein <=> [Protein]-S8-aminomethyldihydrolipoyllysine + CO2 (R03425, EC 1.4.4.2). Catalysed by glycine cleavage system P protein (glycine dehydrogenase) subunit 1: gcvPA (GSVR_29150); glycine cleavage system P protein (glycine dehydrogenase) subunit 2: gcvP2 (GSVR_29140).
Step 2: [Protein]-S8-aminomethyldihydrolipoyllysine + Tetrahydrofolate <=> Dihydrolipoylprotein + 5,10-Methylenetetrahydrofolate + Ammonia (R04125, EC 2.1.2.10). Catalysed by glycine cleavage system T protein (aminomethyltransferase): gcvT (GSVR_29170).
Step 3: Dihydrolipoylprotein <=> Lipoylprotein. Dihydrolipoylprotein + NAD+ <=> Lipoylprotein + NADH + H+ (R03815, EC 1.8.1.4). Catalysed by dihydrolipoyl dehydrogenase: lpdA-1.
Step 4: From the substrate of step 2: Glycine + Tetrahydrofolate => Ammonia + 5,10-Methylenetetrahydrofolate. Glycine + Tetrahydrofolate + NAD+ <=> 5,10-Methylenetetrahydrofolate + Ammonia + CO2 + NADH + H+ (R01221, EC 1.4.1.27). Catalysed by glycine cleavage system P protein (glycine dehydrogenase) subunit 1: gcvPA; glycine cleavage system P protein (glycine dehydrogenase) subunit 2: gcvP2; dihydrolipoyl dehydrogenase: lpdA-1; glycine cleavage system T protein (aminomethyltransferase): gcvT; glycine cleavage system H protein: gcvH-2 (GSVR_25830), gcvH-1 (GSVR_29160).

Lipoic acid biosynthesis, plants and bacteria, octanoyl-ACP => dihydrolipoyl-E2/H (module M00881, partly present):
Step 1: Octanoyl-[acp] => [Lipoyl-carrier protein E2]-N6-octanoyl-L-lysine. Reaction R12427. No gene is listed for this step.
Step 2: [Lipoyl-carrier protein E2]-N6-octanoyl-L-lysine => Enzyme N6-(dihydrolipoyl)lysine. [Lipoyl-carrier protein E2]-N6-octanoyl-L-lysine + [Fe-S] cluster scaffold protein carrying a [4Fe-4S]2+ cluster + 2 S-Adenosyl-L-methionine + 2 Reduced [2Fe-2S] ferredoxin + 8 H+ <=> Enzyme N6-(dihydrolipoyl)lysine + [Fe-S] cluster scaffold protein + 2 Hydrogen sulfide + 4 Fe2+ + 2 L-Methionine + 2 5'-Deoxyadenosine + 2 Oxidized [2Fe-2S] ferredoxin (R12423, EC 2.8.1.8). Catalysed by lipoyl synthase: lipA (GSVR_29120).
Step 3: From the substrate of step 1: Octanoyl-[acp] => [Glycine cleavage system H]-N6-octanoyl-L-lysine. Octanoyl-[acp] + Glycine cleavage system H <=> [Glycine cleavage system H]-N6-octanoyl-L-lysine + Acyl-carrier protein (R12428, EC 2.3.1.181). Catalysed by lipoyl(octanoyl) transferase: lplA (GSVR_29130).
Step 4: [Glycine cleavage system H]-N6-octanoyl-L-lysine => Dihydrolipoylprotein. [Glycine cleavage system H]-N6-octanoyl-L-lysine + [Fe-S] cluster scaffold protein carrying a [4Fe-4S]2+ cluster + 2 S-Adenosyl-L-methionine + 2 Reduced [2Fe-2S] ferredoxin + 8 H+ <=> Dihydrolipoylprotein + [Fe-S] cluster scaffold protein + 2 Hydrogen sulfide + 4 Fe2+ + 2 L-Methionine + 2 5'-Deoxyadenosine + 2 Oxidized [2Fe-2S] ferredoxin (R12424, EC 2.8.1.8). Catalysed by lipoyl synthase: lipA.

Further reactions:
  2-Oxoglutarate + Thiamin diphosphate => 3-Carboxy-1-hydroxypropyl-ThPP. 2-Oxoglutarate + Thiamin diphosphate <=> 3-Carboxy-1-hydroxypropyl-ThPP + CO2 (R00621, EC 1.2.4.2). Catalysed by 2-oxoglutarate dehydrogenase E1 component: sucA (GSVR_17470).
  3-Carboxy-1-hydroxypropyl-ThPP + Enzyme N6-(lipoyl)lysine <=> [Dihydrolipoyllysine-residue succinyltransferase] S-succinyldihydrolipoyllysine + Thiamin diphosphate (R03316, EC 1.2.4.2). Catalysed by 2-oxoglutarate dehydrogenase E1 component: sucA.
  [Dihydrolipoyllysine-residue succinyltransferase] S-glutaryldihydrolipoyllysine => Enzyme N6-(dihydrolipoyl)lysine + Glutaryl-CoA. Glutaryl-CoA + Enzyme N6-(dihydrolipoyl)lysine <=> CoA + [Dihydrolipoyllysine-residue succinyltransferase] S-glutaryldihydrolipoyllysine (R02571, EC 2.3.1.61). Catalysed by 2-oxoglutarate dehydrogenase E2 component (dihydrolipoamide succinyltransferase): sucB (GSVR_25750).
  [Dihydrolipoyllysine-residue succinyltransferase] S-succinyldihydrolipoyllysine => Succinyl-CoA + Enzyme N6-(dihydrolipoyl)lysine. Succinyl-CoA + Enzyme N6-(dihydrolipoyl)lysine <=> CoA + [Dihydrolipoyllysine-residue succinyltransferase] S-succinyldihydrolipoyllysine (R02570, EC 2.3.1.61). Catalysed by 2-oxoglutarate dehydrogenase E2 component (dihydrolipoamide succinyltransferase): sucB.

Modules complete in this genome:
  Glycine cleavage system (M00621)
  Pyruvate oxidation, pyruvate => acetyl-CoA (M00307)
